TgondiiRH (maureencarey/paradigm): Transport, mitochondria
Organism: an organism or community that the file does not name
8 reactions.
The model file names no subsystems; reactions are grouped by the subsystem or pathway that their identifiers have in BiGG, VMH, KEGG or MetaCyc, so a group may be only a fragment of its pathway.

reaction | equation | compartment | EC | gene rule | PMID
6PGTt_m: 6-Phosphogluconate: Pi antiporter | 6-Phospho-D-gluconate [cytosol] + Phosphate [mitochondrion] → 6-Phospho-D-gluconate [mitochondrion] + Phosphate [cytosol] | several | - | - | -
ACCOAtm: Acetyl-CoA:CoA antiporter, mitochondrial | Acetyl-CoA [cytosol] + CoA [mitochondrion] → Acetyl-CoA [mitochondrion] + CoA [cytosol] | several | - | - | -
TPTPt_m: Triose Phosphate: Pi antiporter, mitochondria | Glyceraldehyde 3-phosphate [cytosol] + Phosphate [mitochondrion] → Glyceraldehyde 3-phosphate [mitochondrion] + Phosphate [cytosol] | several | - | - | -
FORtmi: Formate transport out via proton symport, mitochondrial | Formate [mitochondrion] + H+ [mitochondrion] → Formate [cytosol] + H+ [cytosol] | several | - | - | -
AMPt_m: AMP transport, mitochondria | AMP [cytosol] → AMP [mitochondrion] | several | - | - | -
ATP2t_m: ADP/ATP antiport, mitochondria, step 2 | ATP [mitochondrion] → ATP [cytosol] | several | - | - | -
ATP_3h_tm: ADP/ATP transporter, mitochondrial | ADP [mitochondrion] + ATP [cytosol] + 3 H+ [mitochondrion] → ADP [cytosol] + ATP [mitochondrion] + 3 H+ [cytosol] | several | - | - | -
GLYCLTtm: Glycolate transport, mitochondria | Glycolate [cytosol] → Glycolate [mitochondrion] | several | - | - | -